AGORA2 Helicobacter pylori HP260AFi, a genome-scale metabolic model of Helicobacter pylori HP260AFi: subsystems with one or two reactions
Reactions are grouped by the subsystem they have in other AGORA2 strains.

Chlorocyclohexane and chlorobenzene degradation
1. 2-chloro-2,5-dihydro-5-oxofuran-2-acetate lyase (decyclizing)
   2-Chloro-cis,cis-muconate + H+ ⇌ Hydrochloric Acid + trans-4-Carboxymethylenebut-2-en-4-olide  (cytoplasm)
   Genes: WP_001952168.1
2. (2R)-2-chloro-2,5-dihydro-5-oxofuran-2-acetate lyase (ring-opening)
   2-Chloro-2,5-dihydro-5-oxofuran-2-acetate ⇌ 3-Chloro-cis,cis-muconate + H+  (cytoplasm)
   Genes: WP_001952168.1

Ascorbate and aldarate metabolism
1. 2-Dehydro-3-deoxy-L-arabinonate hydro-lyase, EC 4.2.1.43
   2-Dehydro-3-deoxy-L-pentonate → 2,5-Dioxopentanoate + H2O  (cytoplasm)
   Genes: WP_001952684.1 or HMPREF1448_RS04180

Benzoate degradation
1. 4-oxalocrotonate tautomerase, EC 5.3.2.6
   2-Hydroxymuconate ⇌ 4-Oxalocrotonate  (cytoplasm)
   Genes: HMPREF1448_RS08525

Butanoate metabolism
1. 2-hydroxyglutarate dehydrogenase, EC 1.1.99.2
   2-Oxoglutarate + H+ + NADH ⇌ 2-hydroxyglutarate + NAD+  (cytoplasm)
   Genes: WP_000285086.1

Carbon fixation pathways in prokaryotes
1. 3-Hydroxypropionyl-CoA hydro-lyase
   3-hydroxypropanoyl-CoA(4-) ⇌ H2O + acryloyl-CoA(4-)  (cytoplasm)
   Genes: WP_001952413.1 or HMPREF1448_RS09710

Plant polysaccharide degradation
1. UDP-apiose:apigenin 7-O-beta-D-glucoside 2-O-beta-D-apiofuranosyltransferase
   Apigenin 7-O-beta-D-glucoside + UDP-apiose ⇌ Apigenin 7-O-[beta-D-apiosyl-(1->2)-beta-D-glucoside] + H+ + UDP  (cytoplasm)
   Genes: HMPREF1448_RS07220

Atrazine degradation
1. biuret amidohydrolase
   Biuret + H2O ⇌ Allophanate + Ammonium  (cytoplasm)
   Genes: WP_001952922.1 or HMPREF1448_RS04380
2. Biuret amidohydrolase
   Biuret + H2O + H+ ⇌ CO2 + Ammonium + Urea  (cytoplasm)
   Genes: HMPREF1448_RS04380 or WP_001952922.1

Transport, extracellular
1. Benzamide diffusion extracellular to periplasm
   Benzamide [extracellular] ⇌ Benzamide [periplasm]

C5-branched dibasic acid metabolism
1. (3S)-citryl-CoA oxaloacetate-lyase (acetyl-CoA-forming)
   (3S)-Citryl-CoA ⇌ Acetyl-CoA + H+ + Oxaloacetate  (cytoplasm)
   Genes: WP_033589025.1 or HMPREF1448_RS07280

Oxidative phosphorylation
1. Cytochrome c peroxidase, EC 1.11.1.5
   2 Ferrocytochrome C + Hydrogen peroxide + 2 H+ → 2 Ferricytochrome c + 2 H2O  (cytoplasm)
   Genes: WP_025448831.1
2. Inorganic Diphosphatase, EC 3.6.1.1
   H2O + Diphosphate → H+ + 2 phosphate  (cytoplasm)
   Genes: HMPREF1448_RS05005

Squalene and cholesterol synthesis
1. Diphosphomevalonate Decarboxylase, Cytosol
   (R)-5-Diphosphomevalonate + ATP → ADP + CO2 + Isopentenyl diphosphate + phosphate  (cytoplasm)
   Genes: WP_025448756.1
2. (2E,6E)-farnesyl-diphosphate diphosphate-lyase(alpha-farnesene-forming)
   Farnesyl diphosphate ⇌ alpha-Farnesene + Diphosphate  (cytoplasm)
   Genes: WP_001951897.1 or HMPREF1448_RS05525

Methane metabolism
1. alpha,beta-Dihydroxyethyl-TPP:formaldehyde glycolaldehydetransferase
   alpha,beta-Dihydroxyethyl-ThDP + formaldehyde ⇌ glycerone + H+ + Thiamine diphosphate  (cytoplasm)
   Genes: WP_025448804.1
2. D-Xylulose-5-phosphate:formaldehyde glycolaldehydetransferase
   formaldehyde + D-xylulose 5-phosphate(2-) ⇌ glycerone + Glyceraldehyde 3-phosphate  (cytoplasm)
   Genes: WP_025448804.1

Bile acid metabolism
1. Glycodeoxycholate hydrolysis by bile salt hydrolase (EC 3.5.1.24), periplasmatic
   Glycodeoxycholic Acid + H2O → deoxycholic acid + Glycine + H+  (periplasm)
2. Taurodeoxycholate hydrolysis by bile salt hydrolase (EC 3.5.1.24), periplasmatic
   H2O + Taurodeoxycholic acid → deoxycholic acid + Taurine  (periplasm)

tRNA Charging
1. glutamyl-tRNA reductase, EC 1.2.1.70
   L-Glutamyl-tRNA(Glu) + H+ + NADPH → L-Glutamate 1-semialdehyde + NADP+ + tRNA (Glu)  (cytoplasm)
   Genes: WP_001952345.1 or HMPREF1448_RS07010
2. Glutamyl-tRNA synthetase, EC 6.1.1.17
   ATP + L-glutamate + tRNA (Glu) → AMP + L-Glutamyl-tRNA(Glu) + Diphosphate  (cytoplasm)
   Genes: HMPREF1448_RS08040

Geraniol degradation
1. geranial:NAD+ oxidoreductase
   H2O + NAD+ + trans-Citral ⇌ Geranic acid + 2 H+ + NADH  (cytoplasm)
   Genes: HMPREF1448_RS03410 or WP_001952364.1

Sphingolipid metabolism
1. Sphingomyelin Phosphodiesterase, EC 3.1.4.12
   H2O + sphingomyelin betaine → choline phosphate(1-) + N-acylsphingosine + H+  (cytoplasm)
   Genes: HMPREF1448_RS03860

Selenoamino acid metabolism
1. Cystathionine Gamma-Lyase, EC 4.4.1.1
   H2O + selenomethionine ⇌ 2-Oxobutanoate + Methaneselenol + Ammonium  (cytoplasm)
   Genes: 1159076.3.848.peg
2. Selanocystathionine Beta-Synthase, EC 4.2.1.22
   Selenohomocysteine + L-serine → H2O + Selenocystathionine  (cytoplasm)
   Genes: HMPREF1448_RS03845

Taurine and hypotaurine metabolism
1. 3-Sulfoalanine Carboxy-Lyase, EC 4.1.1.15, 4.1.1.29
   L-cysteate(1-) + H+ → CO2 + Taurine  (cytoplasm)
   Genes: WP_001952783.1 or HMPREF1448_RS06020
2. L-arginine:taurine amidinotransferase
   L-arginine + Taurine ⇌ Ornithine + Taurocyamine  (cytoplasm)
   Genes: HMPREF1448_RS06155 or WP_001952013.1

Histone phosphorylation
1. [Protein]-L-serine epimerase
   Protein serine ⇌ [Protein]-D-serine  (cytoplasm)
   Genes: HMPREF1448_RS05345 or WP_001952052.1
2. ATP:protein-L-histidine N(pi)-phosphotransferase
   ATP + Protein histidine → ADP + H+ + Protein N-pros-phosphohistidine  (cytoplasm)
   Genes: HMPREF1448_RS08090 or WP_025448812.1

Limonene and pinene degradation
1. cis-2-Methyl-5-isopropylhexa-2,5-dienal dehydrogenase
   cis-2-Methyl-5-isopropylhexa-2,5-dienal + H2O + NAD+ ⇌ cis-2-Methyl-5-isopropylhexa-2,5-dienoic acid + 2 H+ + NADH  (cytoplasm)
   Genes: WP_001952364.1 or HMPREF1448_RS03410
2. trans-2-Methyl-5-isopropylhexa-2,5-dienal dehydrogenase
   H2O + NAD+ + trans-2-Methyl-5-isopropylhexa-2,5-dienal ⇌ 2 H+ + NADH + trans-2-Methyl-5-isopropylhexa-2,5-dienoic acid  (cytoplasm)
   Genes: WP_001952364.1 or HMPREF1448_RS03410

Naphthalene degradation
1. Spore photoproduct lyase (EC 4.1.99.-)
   2-Methylnaphthalene + Fumarate → Naphthyl-2-methyl-succinic acid  (cytoplasm)
   Genes: WP_000603441.1

Cyanoamino acid metabolism
1. (Z)-phenylacetaldehyde-oxime hydro-lyase
   (Z)-Phenylacetaldehyde oxime ⇌ Benzyl cyanide + H2O  (cytoplasm)
   Genes: HMPREF1448_RS09265 or WP_001952128.1

Isoquinoline alkaloid biosynthesis
1. S-Adenosyl-L-methionine:unsaturated-phospholipid methyltransferase
   S-Adenosyl-L-methionine + Phospholipid olefinic fatty acid ⇌ S-Adenosyl-L-homocysteine + H+ + Phospholipid methylene fatty acid  (cytoplasm)
   Genes: HMPREF1448_RS06215

Others
1. Trimetaphosphate hydrolase
   H2O + Trimetaphosphate ⇌ H+ + triphosphate(5-)  (cytoplasm)
   Genes: WP_001938764.1
2. Peptide-methionine thioredoxin-disulfide S-oxidoreductase
   H2O + Peptide-L-methionine + Oxidized thioredoxin ⇌ Peptide-L-methionine (R)-S-oxide + Reduced thioredoxin  (cytoplasm)
   Genes: HMPREF1448_RS06455

Unassigned
1. Isocitrate:NADP+ Oxidoreductase (Decarboxylating) Ec:1.1.1.42
   Isocitrate + NADP+ ⇌ oxalatosuccinate(3-) + H+ + NADPH  (cytoplasm)
   Genes: HMPREF1448_RS04260
2. Oxalosuccinate:NADP+ Oxidoreductase (Decarboxylating) Ec:1.1.1.42
   oxalatosuccinate(3-) + H+ → 2-Oxoglutarate + CO2  (cytoplasm)
   Genes: HMPREF1448_RS04260

CoA catabolism
1. ATP:Pantothenate 4-Phosphotransferase, EC 2.7.1.33
   N-[(R)-pantothenoyl]-L-cysteinate + ATP ⇌ N-((R)-4-Phosphopantothenoyl)-L-cysteine + ADP + H+  (cytoplasm)
   Genes: WP_001952574.1

Bile acid synthesis
1. Alcohol Dehydrogenase Bile Acid Biosynthesis
   NAD+ + 5beta-cholestane-3alpha,7alpha,26-triol ⇌ H+ + NADH + 3alpha,7alpha-dihydroxy-5beta-cholestan-26-al  (cytoplasm)
   Genes: HMPREF1448_RS09690 or HMPREF1448_RS09965